374930.9 (emmamglass/PATHGENN): Starch and sucrose metabolism
Organism: Haemophilus influenzae PittEE
11 reactions and 11 genes.
The model file names no subsystems; reactions are grouped by the subsystem or pathway that their identifiers have in BiGG, VMH, KEGG or MetaCyc, so a group may be only a fragment of its pathway.
Gene identifiers with a prefix, such as deo:CAY53_10930, appear to be sequence matches in KEGG and can belong to other species.

reaction | equation | compartment | EC | gene rule | PMID
rxn38824_c: UDP glucuronic epimerase | UDPglucuronate <=> UDPgalacturonate | cytosol | 5.1.3.6 | deo:CAY53_10930 | -
rxn06403_c: D-Glucoside glucohydrolase | D-Glucoside + H2O <=> D-Glucose + ROH | cytosol | 3.2.1.21 | noa:BKM31_32915 or now:GBF35_11770 | -
rxn33580_c: Cellobiose Glucohydrolase | CELB + H2O <=> 2 beta-D-Glucose | cytosol | 3.2.1.21 | noa:BKM31_32915 or now:GBF35_11770 | -
rxn31919_c: Sucrose-Phosphatase | 6-Phosphosucrose + H2O => Sucrose + Phosphate | cytosol | 3.1.3.24 | nhl:Nhal_2558 | -
rxn11965_c: rxn11965 | TRHL + Protein N-pros-phosphohistidine <=> Trehalose 6-phosphate + Protein histidine | cytosol | 2.7.1.69 | hip:CGSHiEE_03475 | -
rxn15073_c: Alpha,Alpha-Trehalose-6-Phosphate Phosphoglucohydrolase | H2O + Trehalose 6-phosphate <=> ALPHA-D-GLUCOSE + 6-O-phosphonato-alpha-D-glucopyranose | cytosol | 3.2.1.122 | elp:P12B_c3817 | -
rxn15075_c: Maltose-6'-phosphate 6-phosphoglucohydrolase | H2O + maltose-6-phosphate <=> ALPHA-D-GLUCOSE + 6-O-phosphonato-alpha-D-glucopyranose | cytosol | 3.2.1.122 | elp:P12B_c3817 | -
rxn15449_c: Protein-N(pai)-phosphohistidine:sugar N(pai)-phosphotransferase | Maltose + Protein N-pros-phosphohistidine <=> maltose-6-phosphate + Protein histidine | cytosol | 2.7.1.69 | hip:CGSHiEE_03475 | -
rxn19776_c: Adenosine Diphosphate Glucose Pyrophosphorylase | ATP + Glucose-1-phosphate => ADPglucose + PPi | cytosol | 2.7.7.27 | hip:CGSHiEE_04325 | -
rxn01967_c: beta-D-Glucose 1-phosphate 1,6-phosphomutase | beta-D-Glucose 1-phosphate <=> beta-D-Glucose 6-phosphate | cytosol | 5.4.2.6 | mgk:FSB76_05380 | -
rxn31426_c: 1,4-alpha-D-Glucan:orthophosphate alpha-D-glucosyltransferase | Amylose + Glucose-1-phosphate <=> Starch + Phosphate | cytosol | 2.4.1.1 | hip:CGSHiEE_04335 or hip:CGSHiEE_04320 or hip:CGSHiEE_04305 | -

Genes: deo:CAY53_10930, noa:BKM31_32915, now:GBF35_11770, nhl:Nhal_2558, hip:CGSHiEE_03475, hip:CGSHiEE_04325, mgk:FSB76_05380, hip:CGSHiEE_04335, hip:CGSHiEE_04320, hip:CGSHiEE_04305, elp:P12B_c3817